One subsystem of output (mishakula-group/BioEMMA_article), a genome-scale metabolic model of an organism or community that the file does not name: 44 reactions and 10 genes.

reaction | equation | compartment | EC | gene rule | PMID
Succinyl-CoA:acetyl-CoA C-acyltransferase | CoA + 3-Oxoadipyl-CoA -> Acetyl-CoA + Succinyl-CoA | cytosol | 2.3.1.16, 2.3.1.9 | BJKHBEAE_00895 or BJKHBEAE_00962 or BJKHBEAE_01083 or BJKHBEAE_03118 or BJKHBEAE_04013 | -
Acetyl-CoA:acetyl-CoA C-acetyltransferase | 2 Acetyl-CoA <-> CoA + Acetoacetyl-CoA | cytosol | 2.3.1.16, 2.3.1.9 | BJKHBEAE_00895 or BJKHBEAE_00962 or BJKHBEAE_01083 or BJKHBEAE_03118 or BJKHBEAE_04013 | -
(S)-3-Hydroxybutanoyl-CoA:NAD+ oxidoreductase | NAD + (S)-3-Hydroxybutyryl-CoA <-> H+ + NADH + Acetoacetyl-CoA | cytosol | 1.1.1.35 | BJKHBEAE_00963 or BJKHBEAE_03119 or BJKHBEAE_04011 | -
acetyl-CoA:propanoyl-CoA 2-C-acetyltransferase | Acetyl-CoA + Propionyl-CoA <-> CoA + 2-Methylacetoacetyl-CoA | cytosol | 2.3.1.16, 2.3.1.9 | BJKHBEAE_00895 or BJKHBEAE_00962 or BJKHBEAE_01083 or BJKHBEAE_03118 or BJKHBEAE_04013 | -
butanoyl-CoA:acetyl-CoA C-butanoyltransferase | Acetyl-CoA + Butyryl-CoA <-> CoA + 3-Oxohexanoyl-CoA | cytosol | 2.3.1.16, 2.3.1.9 | BJKHBEAE_00895 or BJKHBEAE_00962 or BJKHBEAE_01083 or BJKHBEAE_03118 or BJKHBEAE_04013 | -
(S)-Hydroxyhexanoyl-CoA:NAD+ oxidoreductase | NAD + (S)-Hydroxyhexanoyl-CoA <-> H+ + NADH + 3-Oxohexanoyl-CoA | cytosol | 1.1.1.35 | BJKHBEAE_00963 or BJKHBEAE_03119 or BJKHBEAE_04011 | -
Octanoyl-CoA:acetyl-CoA C-acyltransferase | Acetyl-CoA + Octanoyl-CoA <-> CoA + 3-Oxodecanoyl-CoA | cytosol | 2.3.1.16, 2.3.1.9 | BJKHBEAE_00895 or BJKHBEAE_00962 or BJKHBEAE_01083 or BJKHBEAE_03118 or BJKHBEAE_04013 | -
(S)-Hydroxydecanoyl-CoA:NAD+ oxidoreductase | NAD + (S)-Hydroxydecanoyl-CoA <-> H+ + NADH + 3-Oxodecanoyl-CoA | cytosol | 1.1.1.35 | BJKHBEAE_00963 or BJKHBEAE_03119 or BJKHBEAE_04011 | -
myristoyl-CoA:acetylCoA C-myristoyltransferase | Acetyl-CoA + Myristoyl-CoA <-> CoA + 3-Oxopalmitoyl-CoA | cytosol | 2.3.1.16, 2.3.1.9 | BJKHBEAE_00895 or BJKHBEAE_00962 or BJKHBEAE_01083 or BJKHBEAE_03118 or BJKHBEAE_04013 | -
(S)-3-Hydroxyhexadecanoyl-CoA:NAD+ oxidoreductase | NAD + (S)-3-Hydroxyhexadecanoyl-CoA <-> H+ + NADH + 3-Oxopalmitoyl-CoA | cytosol | 1.1.1.35 | BJKHBEAE_00963 or BJKHBEAE_03119 or BJKHBEAE_04011 | -
Decanoyl-CoA:acetyl-CoA C-acyltransferase | Acetyl-CoA + Decanoyl-CoA <-> CoA + 3-Oxododecanoyl-CoA | cytosol | 2.3.1.16, 2.3.1.9 | BJKHBEAE_00895 or BJKHBEAE_00962 or BJKHBEAE_01083 or BJKHBEAE_03118 or BJKHBEAE_04013 | -
(S)-3-Hydroxydodecanoyl-CoA:NAD+ oxidoreductase | NAD + (S)-3-Hydroxydodecanoyl-CoA <-> H+ + NADH + 3-Oxododecanoyl-CoA | cytosol | 1.1.1.35 | BJKHBEAE_00963 or BJKHBEAE_03119 or BJKHBEAE_04011 | -
Hexanoyl-CoA:acetyl-CoA C-acyltransferase | Acetyl-CoA + Hexanoyl-CoA <-> CoA + 3-Oxooctanoyl-CoA | cytosol | 2.3.1.16, 2.3.1.9 | BJKHBEAE_00895 or BJKHBEAE_00962 or BJKHBEAE_01083 or BJKHBEAE_03118 or BJKHBEAE_04013 | -
(S)-Hydroxyoctanoyl-CoA:NAD+ oxidoreductase | NAD + (S)-Hydroxyoctanoyl-CoA <-> H+ + NADH + 3-Oxooctanoyl-CoA | cytosol | 1.1.1.35 | BJKHBEAE_00963 or BJKHBEAE_03119 or BJKHBEAE_04011 | -
rxn03796 | CoA + Benzoyl acetyl-CoA <-> H+ + Acetyl-CoA + Benzoyl-CoA | cytosol | 2.3.1.16, 2.3.1.9 | BJKHBEAE_00895 or BJKHBEAE_00962 or BJKHBEAE_01083 or BJKHBEAE_03118 or BJKHBEAE_04013 | -
Acyl-CoA:acetyl-CoA C-acyltransferase | Acetyl-CoA + Acyl-CoA <-> CoA + 3-Oxoacyl-CoA | cytosol | 2.3.1.16, 2.3.1.9 | BJKHBEAE_00895 or BJKHBEAE_00962 or BJKHBEAE_01083 or BJKHBEAE_03118 or BJKHBEAE_04013 | -
(3S)-3-Hydroxyacyl-CoA:NAD+ oxidoreductase | NAD + (S)-3-Hydroxyacyl-CoA <-> H+ + NADH + 3-Oxoacyl-CoA | cytosol | 1.1.1.35 | BJKHBEAE_00963 or BJKHBEAE_03119 or BJKHBEAE_04011 | -
Lauroyl-CoA:acetyl-CoA C-acyltransferase | Acetyl-CoA + Lauroyl-CoA <-> CoA + 3-Oxotetradecanoyl-CoA | cytosol | 2.3.1.16, 2.3.1.9 | BJKHBEAE_00895 or BJKHBEAE_00962 or BJKHBEAE_01083 or BJKHBEAE_03118 or BJKHBEAE_04013 | -
(S)-3-Hydroxytetradecanoyl-CoA:NAD+ oxidoreductase | H+ + NADH + 3-Oxotetradecanoyl-CoA -> NAD + (S)-3-Hydroxytetradecanoyl-CoA | cytosol | 1.1.1.35 | BJKHBEAE_00963 or BJKHBEAE_03119 or BJKHBEAE_04011 | -
rxn07681 | Acetyl-CoA + OPC6-CoA <-> CoA + 3-Oxo-OPC8-CoA | cytosol | 2.3.1.16, 2.3.1.9 | BJKHBEAE_00895 or BJKHBEAE_00962 or BJKHBEAE_01083 or BJKHBEAE_03118 or BJKHBEAE_04013 | -
rxn07680 | NAD + 3-Hydroxy-OPC8-CoA <-> H+ + NADH + 3-Oxo-OPC8-CoA | cytosol | 1.1.1.35 | BJKHBEAE_00963 or BJKHBEAE_03119 or BJKHBEAE_04011 | -
rxn07685 | Acetyl-CoA + OPC4-CoA <-> CoA + 3-Oxo-OPC6-CoA | cytosol | 2.3.1.16, 2.3.1.9 | BJKHBEAE_00895 or BJKHBEAE_00962 or BJKHBEAE_01083 or BJKHBEAE_03118 or BJKHBEAE_04013 | -
rxn07684 | NAD + 3-Hydroxy-OPC6-CoA <-> H+ + NADH + 3-Oxo-OPC6-CoA | cytosol | 1.1.1.35 | BJKHBEAE_00963 or BJKHBEAE_03119 or BJKHBEAE_04011 | -
rxn07689 | Acetyl-CoA + (+)-7-Isojasmonic acid CoA <-> CoA + 3-Oxo-OPC4-CoA | cytosol | 2.3.1.16, 2.3.1.9 | BJKHBEAE_00895 or BJKHBEAE_00962 or BJKHBEAE_01083 or BJKHBEAE_03118 or BJKHBEAE_04013 | -
rxn07688 | NAD + 3-Hydroxy-OPC4-CoA <-> H+ + NADH + 3-Oxo-OPC4-CoA | cytosol | 1.1.1.35 | BJKHBEAE_00963 or BJKHBEAE_03119 or BJKHBEAE_04011 | -
rxn07727 | Acetyl-CoA + (4Z,7Z,10Z,13Z,16Z,19Z)-Docosahexaenoyl-CoA <-> CoA + (6Z,9Z,12Z,15Z,18Z,21Z)-3-Oxotetracosahexa-6,9,12,15,18,21-enoyl-CoA | cytosol | 2.3.1.16, 2.3.1.9 | BJKHBEAE_00895 or BJKHBEAE_00962 or BJKHBEAE_01083 or BJKHBEAE_03118 or BJKHBEAE_04013 | -
rxn07743 | Acetyl-CoA + (4Z,7Z,10Z,13Z,16Z)-Docosapentaenoyl-CoA <-> CoA + (6Z,9Z,12Z,15Z,18Z)-3-Oxotetracosapenta-6,9,12,15,18-enoyl-CoA | cytosol | 2.3.1.16, 2.3.1.9 | BJKHBEAE_00895 or BJKHBEAE_00962 or BJKHBEAE_01083 or BJKHBEAE_03118 or BJKHBEAE_04013 | -
7-methyl-3-oxo-6-octenoyl-CoA:acetyl-CoA C-acyltransferase | CoA + 7-Methyl-3-oxo-6-octenoyl-CoA <-> Acetyl-CoA + 5-Methylhex-4-enoyl-CoA | cytosol | 2.3.1.16, 2.3.1.9 | BJKHBEAE_00895 or BJKHBEAE_00962 or BJKHBEAE_01083 or BJKHBEAE_03118 or BJKHBEAE_04013 | -
3-methylcrotonyl-CoA:acetyl-CoA C-acyltransferase | CoA + 5-Methyl-3-oxo-4-hexenoyl-CoA <-> H+ + Acetyl-CoA + Dimethylacryloyl-CoA | cytosol | 2.3.1.16, 2.3.1.9 | BJKHBEAE_00895 or BJKHBEAE_00962 or BJKHBEAE_01083 or BJKHBEAE_03118 or BJKHBEAE_04013 | -
Glutaryl-CoA:(acceptor) 2,3-oxidoreductase (decarboxylating) | H+ + FAD + Glutaryl-CoA -> CO2 + FADH2 + Crotonyl-CoA | cytosol | 1.3.8.6 | BJKHBEAE_00287 | -
(S)-3-Hydroxybutanoyl-CoA hydro-lyase | (S)-3-Hydroxybutyryl-CoA <-> H2O + Crotonyl-CoA | cytosol | 4.2.1.55 | BJKHBEAE_04003 | -
(3R)-3-Hydroxybutanoyl-CoA hydro-lyase | (R)-3-Hydroxybutanoyl-CoA <-> H2O + Crotonyl-CoA | cytosol | 4.2.1.55 | BJKHBEAE_04003 | -
rxn03874 | H2O + H+ + Crotonyl-CoA <-> 3-Hydroxybutanoyl-CoA | cytosol | 4.2.1.55 | BJKHBEAE_04003 | -
Glutaconyl-1-CoA carboxy-lyase | Glutaconyl-1-CoA -> CO2 + Crotonyl-CoA | cytosol | 1.3.8.6 | BJKHBEAE_00287 | -
3alpha,7alpha,24-trihydroxy-5beta-cholestanoyl-CoA:NAD+ oxidoreductase | NAD + 3alpha,7alpha,24-Trihydroxy-5beta-cholestanoyl-CoA <-> H+ + NADH + 3alpha,7alpha-Dihydroxy-5beta-24-oxocholestanoyl-CoA | cytosol | 1.1.1.35 | BJKHBEAE_00963 or BJKHBEAE_03119 or BJKHBEAE_04011 | -
acetyl-CoA C-acyltransferase, putative / 3-ketoacyl-CoA thiolase, putative | CoA + 3alpha,7alpha-Dihydroxy-5beta-24-oxocholestanoyl-CoA -> Propionyl-CoA + Chenodeoxyglycocholoyl-CoA | cytosol | 2.3.1.16, 2.3.1.9 | BJKHBEAE_00895 or BJKHBEAE_00962 or BJKHBEAE_01083 or BJKHBEAE_03118 or BJKHBEAE_04013 | -
3alpha,7alpha,12alpha,24-tetrahydroxy-5beta-cholestanoyl-CoA:NAD+ oxidoreductase | NAD + 3alpha,7alpha,12alpha,24-Tetrahydroxy-5beta-cholestanoyl-CoA <-> H+ + NADH + 3alpha,7alpha,12alpha-Trihydroxy-5beta-24-oxocholestanoyl-CoA | cytosol | 1.1.1.35 | BJKHBEAE_00963 or BJKHBEAE_03119 or BJKHBEAE_04011 | -
3alpha,7alpha,12alpha,24-tetrahydroxy-5beta-cholestanoyl-CoA:NAD+ oxidoreductase | NAD + (24R,25R)-3alpha,7alpha,12alpha,24-Tetrahydroxy-5beta-cholestan-26- oyl-CoA <-> H+ + NADH + 3alpha,7alpha,12alpha-Trihydroxy-5beta-24-oxocholestanoyl-CoA | cytosol | 1.1.1.35 | BJKHBEAE_00963 or BJKHBEAE_03119 or BJKHBEAE_04011 | -
(3S)-3-Hydroxyacyl-CoA:NAD+ oxidoreductase | NAD + (Hydroxymethylphenyl)succinyl-CoA <-> H+ + NADH + Benzoylsuccinyl-CoA | cytosol | 1.1.1.35 | BJKHBEAE_00963 or BJKHBEAE_03119 or BJKHBEAE_04011 | -
(S)-3-hydroxyacyl-CoA:NAD+ oxidoreductase | H+ + NADH + 3-Oxoadipyl-CoA -> NAD + (3S)-3-Hydroxyadipyl-CoA | cytosol | 1.1.1.35 | BJKHBEAE_00963 or BJKHBEAE_03119 or BJKHBEAE_04011 | -
3-hydroxy-5-methylhex-4-enoyl-CoA:NAD+ oxidoreductase | NAD + 3-Hydroxy-5-methylhex-4-enoyl-CoA <-> H+ + NADH + 5-Methyl-3-oxo-4-hexenoyl-CoA | cytosol | 1.1.1.35 | BJKHBEAE_00963 or BJKHBEAE_03119 or BJKHBEAE_04011 | -
3-hydroxyacyl-CoA dehydrogenase (3-oxooctadecanoyl-CoA) | NAD + (S)-3-Hydroxyoctadecanoyl-CoA -> H+ + NADH + 3-Oxostearoyl-CoA | cytosol | 1.1.1.35 | BJKHBEAE_00963 or BJKHBEAE_03119 or BJKHBEAE_04011 | -
3-ketoacyl-CoA thiolase | CoA + 3-Oxostearoyl-CoA -> H+ + Acetyl-CoA + Palmitoyl-CoA | cytosol | 2.3.1.16, 2.3.1.9 | BJKHBEAE_00895 or BJKHBEAE_00962 or BJKHBEAE_01083 or BJKHBEAE_03118 or BJKHBEAE_04013 | -
3-Hydroxy-2-methylpropanoate:NAD+ oxidoreductase | NAD + (2R)-3-hydroxy-2-methylpropanoate <-> H+ + NADH + (2S)-2-methyl-3-oxopropanoate | cytosol | 1.1.1.35 | BJKHBEAE_00963 or BJKHBEAE_03119 or BJKHBEAE_04011 | -

Subsystem: glutaryl-CoA degradation